One subsystem of Path2Models BMID000000141513, a genome-scale metabolic model of Thermomonospora curvata (strain ATCC 19995 / DSM 43183 / JCM 3096 / NCIMB 10081): 12 reactions and 16 genes.
The model assigns no subsystems; reactions are grouped by the KEGG pathway of their KEGG reaction, so a group may be only a fragment of its pathway. Arrows are two-way because the pipeline did not curate directions.

1. ATP:FMN adenylyltransferase, EC 2.7.7.2
   H(+) + ATP + flavin mononucleotide ⇌ diphosphate(3-) + FAD  (intracellular)
   Genes: Tcur_3326 or MetaCyc_GHHD_3382_MONOMER

2. GTP 7,8-8,9-dihydrolase (diphosphate-forming), EC 3.5.4.25
   3 H2O + GTP ⇌ 2 H(+) + diphosphate(3-) + formate + 2,5-diamino-4-hydroxy-6-(5-phosphonatoribosylamino)pyrimidine(3-)  (intracellular)
   Genes: Tcur_2995 or MetaCyc_GHHD_3049_MONOMER

3. 2,5-Diamino-6-hydroxy-4-(5-phosphoribosylamino)-pyrimidine 2-aminohydrolase, EC 3.5.4.26
   H(+) + H2O + 2,5-diamino-4-hydroxy-6-(5-phosphonatoribosylamino)pyrimidine(3-) ⇌ NH4(+) + 5-amino-6-(5-phospho-D-ribosylamino)uracil  (intracellular)
   Genes: Tcur_1828

4. 5-amino-6-(5-phosphoribitylamino)uracil:NADP+ 1'-oxidoreductase, EC 1.1.1.193
   H(+) + 5-amino-6-(5-phospho-D-ribosylamino)uracil + NADPH ⇌ 5-amino-6-(5-phospho-D-ribitylamino)uracil + NADP(+)  (intracellular)
   Genes: Tcur_1828 or Tcur_1829

5. R07280, EC 3.1.3.-
   5-amino-6-(D-ribitylamino)uracil + phosphate ⇌ 5-amino-6-(5-phospho-D-ribitylamino)uracil + H2O  (intracellular)

6. FMNH2:NADP+ oxidoreductase, EC 1.5.1.-, 1.5.1.29, 1.5.1.38, 1.5.1.39
   2 H(+) + flavin mononucleotide + NADPH ⇌ FMNH2 + NADP(+)  (intracellular)
   Genes: Tcur_0471 or MetaCyc_GHHD_480_MONOMER or MetaCyc_GHHD_759_MONOMER or MetaCyc_GHHD_4961_MONOMER

7. FMNH2:NAD+ oxidoreductase, EC 1.5.1.-, 1.5.1.29, 1.5.1.39, 1.5.1.41, 1.5.1.42
   2 H(+) + NADH(2-) + flavin mononucleotide ⇌ FMNH2 + NAD(+)  (intracellular)
   Genes: Tcur_0471 or MetaCyc_GHHD_3544_MONOMER or MetaCyc_GHHD_4016_MONOMER

8. D-ribulose 5-phosphate formate-lyase (L-3,4-dihydroxybutan-2-one 4-phosphate-forming), EC 4.1.99.12
   H(+) + 1-deoxy-L-glycero-tetrulose 4-phosphate + formate ⇌ D-ribulose 5-phosphate(2-)  (intracellular)
   Genes: Tcur_2995 or MetaCyc_GHHD_3049_MONOMER

9. ATP:riboflavin 5'-phosphotransferase, EC 2.7.1.26
   H(+) + flavin mononucleotide + ADP ⇌ riboflavin + ATP  (intracellular)
   Genes: Tcur_3326 or MetaCyc_GHHD_3382_MONOMER

10. 6,7-Dimethyl-8-(1-D-ribityl)lumazine:6,7-dimethyl-8-(1-D-ribityl)lumazine 2,3-butanediyltransferase, EC 2.5.1.9
   H(+) + riboflavin + 5-amino-6-(D-ribitylamino)uracil ⇌ H(+) + 2 6,7-dimethyl-8-(1-D-ribityl)lumazine  (intracellular)
   Genes: Tcur_2996 or MetaCyc_GHHD_3048_MONOMER or MetaCyc_GHHD_3050_MONOMER

11. 5-amino-6-(D-ribitylamino)uracil butanedionetransferase, EC 2.5.1.78, 2.5.1.9
   H(+) + 6,7-dimethyl-8-(1-D-ribityl)lumazine + 2 H2O + phosphate ⇌ H(+) + 1-deoxy-L-glycero-tetrulose 4-phosphate + 5-amino-6-(D-ribitylamino)uracil  (intracellular)
   Genes: Tcur_2994 or MetaCyc_GHHD_3048_MONOMER

12. CTP:riboflavin 5'-phosphotransferase, EC 2.7.1.161
   H(+) + CDP + flavin mononucleotide ⇌ riboflavin + CTP(3-)  (intracellular)
   Genes: Tcur_3326

Subsystem: Riboflavin metabolism